One subsystem of 490.6 (emmamglass/PATHGENN), a genome-scale metabolic model of Neisseria sicca: 3 reactions and 2 genes.
The model file names no subsystems; reactions are grouped by the subsystem or pathway that their identifiers have in BiGG, VMH, KEGG or MetaCyc, so a group may be only a fragment of its pathway.
The model names genes by KEGG entries, such as nsi:A6J88_06940. These are probably homologs, not this organism's own genes.

reaction | equation | compartment | EC | gene rule | PMID
rxn07804 | Trinitrotoluene + 2 NADPH + 2 H+ <-> 4-Hydroxylamino-2,6-dinitrotoluene + H2O + 2 NADP | cytosol | 1.-.-.- | nsi:A6J88_06940 or dde:Dde_0086 | -
rxn07807 | 2 NADH + 2 H+ + Trinitrotoluene <-> H2O + 2 NAD + 4-Hydroxylamino-2,6-dinitrotoluene | cytosol | 1.-.-.- | nsi:A6J88_06940 or dde:Dde_0086 | -
rxn07832 | 2 NADH + 2 H+ + Trinitrotoluene <-> 2-Hydroxylamino-4,6-dinitrotoluene + H2O + 2 NAD | cytosol | 1.-.-.- | nsi:A6J88_06940 or dde:Dde_0086 | -

Genes: nsi:A6J88_06940, dde:Dde_0086

Subsystem: Nitrotoluene degradation